2014_08_21_two_models (marichards/methanococcus): Thiamine metabolism
Organism: an organism or community that the file does not name
6 reactions and 4 genes.
The model file names no subsystems; reactions are grouped by the subsystem or pathway that their identifiers have in BiGG, VMH, KEGG or MetaCyc, so a group may be only a fragment of its pathway.

- ATP + Toxopyrimidine <-> ADP + 4-Amino-5-phosphomethyl-2-methylpyrimidine in the cytosol. ATP:4-amino-5-hydroxymethyl-2-methylpyrimidine 5-phosphotransferase (EC 2.7.1.49), encoded by mmp1639.
- ATP + 4-Amino-5-phosphomethyl-2-methylpyrimidine <-> ADP + 4-Amino-2-methyl-5-diphosphomethylpyrimidine in the cytosol. ATP:4-amino-2-methyl-5-phosphomethylpyrimidine phosphotransferase (EC 2.7.4.7), encoded by mmp1639.
- H + 4-Amino-2-methyl-5-diphosphomethylpyrimidine + 4-Methyl-5-2-phosphoethyl-thiazole <-> PPi + Thiamine_phosphate in the cytosol. 2-Methyl-4-amino-5-hydroxymethylpyrimidine-diphosphate:4-methyl-5- (EC 2.5.1.3), encoded by mmp1139.
- ATP + Thiamine_phosphate <-> ADP + TPP in the cytosol. ATP:thiamin-phosphate phosphotransferase (EC 2.7.4.16), encoded by mmp1124.
- ATP + 4-Methyl-5-2-hydroxyethyl-thiazole <-> ADP + 4-Methyl-5-2-phosphoethyl-thiazole in the cytosol. ATP:4-methyl-5-(2-hydroxyethyl)-thiazole 2-phosphotransferase (EC 2.7.1.50), encoded by mmp1138.
- ATP + Thiamin -> ADP + Thiamine_phosphate in the cytosol. ATP:thiamine phosphotransferase (EC 2.7.1.89), no gene assigned.

Genes: mmp1639, mmp1139, mmp1124, mmp1138